Carbon metabolism - Yersinia pseudotuberculosis IP 32953 (serotype 1)
KEGG pathway ypo01200
Organism: Yersinia pseudotuberculosis IP 32953 (serotype 1) (Prokaryotes > Bacteria > Enterobacteria > Yersinia)
Derived from the reference map by orthology, which does not show that the pathway is active here.
Class: Pathway map

## Pentose phosphate pathway (Pentose phosphate cycle) (module M00004, complete in this genome)
1. beta-D-Glucose 6-phosphate => D-Glucono-1,5-lactone 6-phosphate. beta-D-Glucose 6-phosphate + NADP+ <=> D-Glucono-1,5-lactone 6-phosphate + NADPH + H+ (R02736, EC 1.1.1.363, 1.1.1.49). Catalysed by glucose-6-phosphate 1-dehydrogenase: zwf (BZ17_416). Alternatively: beta-D-Glucose 6-phosphate + NAD+ <=> D-Glucono-1,5-lactone 6-phosphate + NADH + H+ (R10907, EC 1.1.1.363). Catalysed by glucose-6-phosphate 1-dehydrogenase: zwf.
2. D-Glucono-1,5-lactone 6-phosphate => 6-Phospho-D-gluconate. D-Glucono-1,5-lactone 6-phosphate + H2O <=> 6-Phospho-D-gluconate (R02035, EC 3.1.1.31). Catalysed by 6-phosphogluconolactonase: BZ17_1348.
3. 6-Phospho-D-gluconate => D-Ribulose 5-phosphate. 6-Phospho-D-gluconate + NADP+ <=> D-Ribulose 5-phosphate + CO2 + NADPH + H+ (R01528, EC 1.1.1.44). Catalysed by 6-phosphogluconate dehydrogenase: gnd (BZ17_962). Alternatively: 6-Phospho-D-gluconate + NAD+ <=> D-Ribulose 5-phosphate + CO2 + NADH + H+ (R10221, EC 1.1.1.343). Catalysed by 6-phosphogluconate dehydrogenase: gnd.
4. D-Ribulose 5-phosphate <=> D-Xylulose 5-phosphate (R01529, EC 5.1.3.1). Catalysed by ribulose-phosphate 3-epimerase: rpe (BZ17_2840).
5. From the product of step 3: D-Ribulose 5-phosphate <=> D-Ribose 5-phosphate. D-Ribose 5-phosphate <=> D-Ribulose 5-phosphate (R01056, EC 5.3.1.6). Catalysed by ribose 5-phosphate isomerase A: rpiA (BZ17_1197), rpiA (BZ17_3421); ribose 5-phosphate isomerase B: rpiB (BZ17_1777).
6. D-Ribose 5-phosphate + D-Xylulose 5-phosphate <=> Sedoheptulose 7-phosphate + D-Glyceraldehyde 3-phosphate. Sedoheptulose 7-phosphate + D-Glyceraldehyde 3-phosphate <=> D-Ribose 5-phosphate + D-Xylulose 5-phosphate (R01641, EC 2.2.1.1). Catalysed by transketolase: BZ17_1739, BZ17_1740, tkt (BZ17_3413).
7. Sedoheptulose 7-phosphate + D-Glyceraldehyde 3-phosphate <=> D-Erythrose 4-phosphate + D-Fructose 6-phosphate (R08575, EC 2.2.1.2). Catalysed by transaldolase: tal (BZ17_1950).
8. D-Erythrose 4-phosphate + D-Xylulose 5-phosphate <=> D-Fructose 6-phosphate + D-Glyceraldehyde 3-phosphate. D-Fructose 6-phosphate + D-Glyceraldehyde 3-phosphate <=> D-Erythrose 4-phosphate + D-Xylulose 5-phosphate (R01067, EC 2.2.1.1). Catalysed by transketolase: BZ17_1739, BZ17_1740, tkt.
9. D-Fructose 6-phosphate <=> alpha-D-Glucose 6-phosphate. alpha-D-Glucose 6-phosphate <=> D-Fructose 6-phosphate (R13199, EC 5.3.1.9). Catalysed by glucose-6-phosphate isomerase: pgi (BZ17_2949).
10. alpha-D-Glucose 6-phosphate <=> beta-D-Glucose 6-phosphate (R02739, EC 5.3.1.9). Catalysed by glucose-6-phosphate isomerase: pgi.

## Glycolysis (Embden-Meyerhof pathway), glucose => pyruvate (module M00001, complete in this genome)
1. alpha-D-Glucose => alpha-D-Glucose 6-phosphate. ATP + alpha-D-Glucose <=> ADP + alpha-D-Glucose 6-phosphate (R01786, EC 2.7.1.2). Catalysed by glucokinase: glk (BZ17_3937).
2. alpha-D-Glucose 6-phosphate <=> D-Fructose 6-phosphate. Reaction R13199 (pgi), as in step 9 of module M00004.
3. D-Fructose 6-phosphate => D-Fructose 1,6-bisphosphate. ATP + D-Fructose 6-phosphate <=> ADP + D-Fructose 1,6-bisphosphate (R00756, EC 2.7.1.11). Catalysed by 6-phosphofructokinase 1: pfkA (BZ17_2522).
4. D-Fructose 1,6-bisphosphate <=> Glycerone phosphate + D-Glyceraldehyde 3-phosphate (R01068, EC 4.1.2.13). Catalysed by fructose-bisphosphate aldolase, class II: BZ17_2782, fbaA (BZ17_3416).
5. Glycerone phosphate <=> D-Glyceraldehyde 3-phosphate. D-Glyceraldehyde 3-phosphate <=> Glycerone phosphate (R01015, EC 5.3.1.1). Catalysed by triosephosphate isomerase (TIM): tpiA (BZ17_2514).
6. D-Glyceraldehyde 3-phosphate <=> 3-Phospho-D-glyceroyl phosphate. D-Glyceraldehyde 3-phosphate + Orthophosphate + NAD+ <=> 3-Phospho-D-glyceroyl phosphate + NADH + H+ (R01061, EC 1.2.1.12). Catalysed by glyceraldehyde 3-phosphate dehydrogenase (phosphorylating): gap (BZ17_381).
7. 3-Phospho-D-glyceroyl phosphate <=> 3-Phospho-D-glycerate. ATP + 3-Phospho-D-glycerate <=> ADP + 3-Phospho-D-glyceroyl phosphate (R01512, EC 2.7.2.3). Catalysed by phosphoglycerate kinase: BZ17_3415.
8. 3-Phospho-D-glycerate <=> 2-Phospho-D-glycerate. 2-Phospho-D-glycerate <=> 3-Phospho-D-glycerate (R01518, EC 5.4.2.11, 5.4.2.12). Catalysed by 2,3-bisphosphoglycerate-dependent phosphoglycerate mutase: gpmA (BZ17_1363); 2,3-bisphosphoglycerate-independent phosphoglycerate mutase: gpmI (BZ17_2535); 2,3-bisphosphoglycerate-dependent phosphoglycerate mutase: BZ17_1960.
9. 2-Phospho-D-glycerate <=> Phosphoenolpyruvate. 2-Phospho-D-glycerate <=> Phosphoenolpyruvate + H2O (R00658, EC 4.2.1.11). Catalysed by enolase 1/2/3: eno (BZ17_1801).
10. Phosphoenolpyruvate => Pyruvate. ATP + Pyruvate <=> ADP + Phosphoenolpyruvate (R00200, EC 2.7.1.40). Catalysed by pyruvate kinase: pyk (BZ17_148), pyk (BZ17_418).

## Citrate cycle (TCA cycle, Krebs cycle) (module M00009, complete in this genome)
1. Acetyl-CoA + Oxaloacetate <=> Citrate. Citrate + CoA <=> Acetyl-CoA + H2O + Oxaloacetate (R00351, EC 2.3.3.1). Catalysed by citrate synthase: gltA (BZ17_1395).
2. Citrate => Isocitrate. Citrate <=> cis-Aconitate + H2O (R01325, EC 4.2.1.3). Catalysed by aconitate hydratase: acnA (BZ17_320); aconitate hydratase 2 / 2-methylisocitrate dehydratase: acnB (BZ17_1839). Then: Isocitrate <=> cis-Aconitate + H2O (R01900, EC 4.2.1.3). Catalysed by aconitate hydratase: acnA; aconitate hydratase 2 / 2-methylisocitrate dehydratase: acnB. Alternatively: Citrate <=> Isocitrate (R01324, EC 4.2.1.3). Catalysed by aconitate hydratase: acnA; aconitate hydratase 2 / 2-methylisocitrate dehydratase: acnB.
3. Isocitrate => 2-Oxoglutarate. Isocitrate + NADP+ <=> Oxalosuccinate + NADPH + H+ (R01899, EC 1.1.1.42). Catalysed by isocitrate dehydrogenase: icd (BZ17_23). Then: Oxalosuccinate <=> 2-Oxoglutarate + CO2 (R00268, EC 1.1.1.42). Catalysed by isocitrate dehydrogenase: icd. Alternatively: Isocitrate + NADP+ <=> 2-Oxoglutarate + CO2 + NADPH + H+ (R00267, EC 1.1.1.42). Catalysed by isocitrate dehydrogenase: icd.
4. 2-Oxoglutarate + Enzyme N6-(lipoyl)lysine => [Dihydrolipoyllysine-residue succinyltransferase] S-succinyldihydrolipoyllysine. 2-Oxoglutarate + Thiamin diphosphate <=> 3-Carboxy-1-hydroxypropyl-ThPP + CO2 (R00621, EC 1.2.4.2). Catalysed by 2-oxoglutarate dehydrogenase E1 component: sucA (BZ17_1390). Then: 3-Carboxy-1-hydroxypropyl-ThPP + Enzyme N6-(lipoyl)lysine <=> [Dihydrolipoyllysine-residue succinyltransferase] S-succinyldihydrolipoyllysine + Thiamin diphosphate (R03316, EC 1.2.4.2). Catalysed by 2-oxoglutarate dehydrogenase E1 component: sucA. Alternatively: 2-Oxoglutarate + Enzyme N6-(lipoyl)lysine <=> [Dihydrolipoyllysine-residue succinyltransferase] S-succinyldihydrolipoyllysine + CO2 (R01700, EC 1.2.4.2). Catalysed by 2-oxoglutarate dehydrogenase E1 component: sucA.
5. [Dihydrolipoyllysine-residue succinyltransferase] S-succinyldihydrolipoyllysine => Succinyl-CoA + Enzyme N6-(dihydrolipoyl)lysine. Succinyl-CoA + Enzyme N6-(dihydrolipoyl)lysine <=> CoA + [Dihydrolipoyllysine-residue succinyltransferase] S-succinyldihydrolipoyllysine (R02570, EC 2.3.1.61). Catalysed by 2-oxoglutarate dehydrogenase E2 component (dihydrolipoamide succinyltransferase): sucB (BZ17_1389).
6. Enzyme N6-(dihydrolipoyl)lysine => Enzyme N6-(lipoyl)lysine. Enzyme N6-(dihydrolipoyl)lysine + NAD+ <=> Enzyme N6-(lipoyl)lysine + NADH + H+ (R07618, EC 1.8.1.4). Catalysed by dihydrolipoyl dehydrogenase: lpdA (BZ17_1840), BZ17_2478.
7. Succinyl-CoA <=> Succinate. ATP + Succinate + CoA <=> ADP + Orthophosphate + Succinyl-CoA (R00405, EC 6.2.1.5). Catalysed by succinyl-CoA synthetase alpha subunit: sucD (BZ17_1387); succinyl-CoA synthetase beta subunit: sucC (BZ17_1388).
8. Succinate <=> Fumarate. Quinone + Succinate <=> Hydroquinone + Fumarate (R02164, EC 1.3.5.1). Catalysed by succinate dehydrogenase flavoprotein subunit: sdhA (BZ17_1392); succinate dehydrogenase iron-sulfur subunit: sdhB (BZ17_1391); succinate dehydrogenase cytochrome b subunit: sdhC (BZ17_1394); succinate dehydrogenase membrane anchor subunit: sdhD (BZ17_1393); succinate dehydrogenase flavoprotein subunit: frdA (BZ17_2156); succinate dehydrogenase iron-sulfur subunit: frdB (BZ17_2157); succinate dehydrogenase subunit C: frdC (BZ17_2158); succinate dehydrogenase subunit D: frdD (BZ17_2159).
9. Fumarate <=> (S)-Malate. (S)-Malate <=> Fumarate + H2O (R01082, EC 4.2.1.2). Catalysed by fumarate hydratase, class I: fumA (BZ17_1760); fumarate hydratase, class II: fumC (BZ17_275).
10. (S)-Malate <=> Oxaloacetate. (S)-Malate + NAD+ <=> Oxaloacetate + NADH + H+ (R00342, EC 1.1.1.37). Catalysed by malate dehydrogenase: mdh (BZ17_2105).

## Glyoxylate cycle (module M00012, complete in this genome)
1. Acetyl-CoA + Oxaloacetate <=> Citrate. Reaction R00351 (gltA), as in step 1 of module M00009.
2. Citrate => cis-Aconitate. Reaction R01325 (acnA, acnB), as in step 2 of module M00009.
3. cis-Aconitate => Isocitrate. Reaction R01900 (acnA, acnB), as in step 2 of module M00009.
4. Isocitrate => Glyoxylate. Isocitrate <=> Succinate + Glyoxylate (R00479, EC 4.1.3.1). Catalysed by isocitrate/methylisocitrate lyase: aceA (BZ17_2941).
5. Acetyl-CoA + Glyoxylate <=> (S)-Malate. (S)-Malate + CoA <=> Acetyl-CoA + H2O + Glyoxylate (R00472, EC 2.3.3.9). Catalysed by malate synthase: aceB (BZ17_2940).
6. (S)-Malate <=> Oxaloacetate. Reaction R00342 (mdh), as in step 10 of module M00009.

## Entner-Doudoroff pathway, glucose-6P => glyceraldehyde-3P + pyruvate (module M00008, complete in this genome)
1. beta-D-Glucose 6-phosphate => D-Glucono-1,5-lactone 6-phosphate. Reaction R02736 (zwf), as in step 1 of module M00004.
2. D-Glucono-1,5-lactone 6-phosphate => 6-Phospho-D-gluconate. Reaction R02035 (BZ17_1348), as in step 2 of module M00004.
3. 6-Phospho-D-gluconate => 2-Dehydro-3-deoxy-6-phospho-D-gluconate. 6-Phospho-D-gluconate <=> 2-Dehydro-3-deoxy-6-phospho-D-gluconate + H2O (R02036, EC 4.2.1.12). Catalysed by phosphogluconate dehydratase: edd (BZ17_4073).
4. 2-Dehydro-3-deoxy-6-phospho-D-gluconate <=> D-Glyceraldehyde 3-phosphate + Pyruvate (R05605, EC 4.1.2.14). Catalysed by 2-dehydro-3-deoxyphosphogluconate aldolase / (4S)-4-hydroxy-2-oxoglutarate aldolase: eda (BZ17_414).

## Glycine cleavage system (module M00621, complete in this genome)
1. Glycine + Lipoylprotein <=> [Protein]-S8-aminomethyldihydrolipoyllysine + CO2 (R03425, EC 1.4.4.2). Catalysed by glycine cleavage system P protein (glycine dehydrogenase): gcvP (BZ17_3431).
2. [Protein]-S8-aminomethyldihydrolipoyllysine + Tetrahydrofolate <=> Dihydrolipoylprotein + 5,10-Methylenetetrahydrofolate + Ammonia (R04125, EC 2.1.2.10). Catalysed by glycine cleavage system T protein (aminomethyltransferase): gcvT (BZ17_3429).
3. Dihydrolipoylprotein => Lipoylprotein. Dihydrolipoylprotein + NAD+ <=> Lipoylprotein + NADH + H+ (R03815, EC 1.8.1.4). Catalysed by dihydrolipoyl dehydrogenase: lpdA, BZ17_2478.
4. From the substrate of step 2: Glycine + Tetrahydrofolate => Ammonia + 5,10-Methylenetetrahydrofolate. Glycine + Tetrahydrofolate + NAD+ <=> 5,10-Methylenetetrahydrofolate + Ammonia + CO2 + NADH + H+ (R01221, EC 1.4.1.27). Catalysed by glycine cleavage system P protein (glycine dehydrogenase): gcvP; dihydrolipoyl dehydrogenase: lpdA, BZ17_2478; glycine cleavage system T protein (aminomethyltransferase): gcvT; glycine cleavage system H protein: gcvH (BZ17_3430).

## Serine biosynthesis, glycerate-3P => serine (module M00020, complete in this genome)
1. 3-Phospho-D-glycerate => 3-Phosphonooxypyruvate. 3-Phospho-D-glycerate + NAD+ <=> 3-Phosphonooxypyruvate + NADH + H+ (R01513, EC 1.1.1.95). Catalysed by D-3-phosphoglycerate dehydrogenase / 2-oxoglutarate reductase: BZ17_1201, serA (BZ17_3422).
2. 3-Phosphonooxypyruvate => O-Phospho-L-serine. O-Phospho-L-serine + 2-Oxoglutarate <=> 3-Phosphonooxypyruvate + L-Glutamate (R04173, EC 2.6.1.52). Catalysed by phosphoserine aminotransferase: serC (BZ17_1104).
3. O-Phospho-L-serine => L-Serine. O-Phospho-L-serine + H2O <=> L-Serine + Orthophosphate (R00582, EC 3.1.3.3). Catalysed by phosphoserine phosphatase: serB (BZ17_1973).

## Pyruvate oxidation, pyruvate => acetyl-CoA (module M00307, complete in this genome)
1. Pyruvate + Thiamin diphosphate => 2-(alpha-Hydroxyethyl)thiamine diphosphate. Pyruvate + Thiamin diphosphate <=> 2-(alpha-Hydroxyethyl)thiamine diphosphate + CO2 (R00014, EC 1.2.4.1). Catalysed by pyruvate dehydrogenase E1 component: aceE (BZ17_1842).
2. 2-(alpha-Hydroxyethyl)thiamine diphosphate + Enzyme N6-(lipoyl)lysine <=> [Dihydrolipoyllysine-residue acetyltransferase] S-acetyldihydrolipoyllysine + Thiamin diphosphate (R03270, EC 1.2.4.1). Catalysed by pyruvate dehydrogenase E1 component: aceE.
3. [Dihydrolipoyllysine-residue acetyltransferase] S-acetyldihydrolipoyllysine => Acetyl-CoA + Enzyme N6-(dihydrolipoyl)lysine. Acetyl-CoA + Enzyme N6-(dihydrolipoyl)lysine <=> CoA + [Dihydrolipoyllysine-residue acetyltransferase] S-acetyldihydrolipoyllysine (R02569, EC 2.3.1.12). Catalysed by pyruvate dehydrogenase E2 component (dihydrolipoyllysine-residue acetyltransferase): aceF (BZ17_1841).
- Alternative to steps 1-3: Pyruvate => Acetyl-CoA. Pyruvate + CoA + NAD+ <=> Acetyl-CoA + CO2 + NADH + H+ (R00209, EC 1.2.1.104). Catalysed by pyruvate dehydrogenase E1 component: aceE; dihydrolipoyl dehydrogenase: lpdA, BZ17_2478; pyruvate dehydrogenase E2 component (dihydrolipoyllysine-residue acetyltransferase): aceF. Alternatively: 2 Reduced ferredoxin + Acetyl-CoA + CO2 + 2 H+ <=> 2 Oxidized ferredoxin + Pyruvate + CoA (R01196, EC 1.2.7.1). Catalysed by pyruvate-ferredoxin/flavodoxin oxidoreductase: nifJ (BZ17_209). Alternatively: Pyruvate + CoA + Oxidized flavodoxin <=> Acetyl-CoA + CO2 + Reduced flavodoxin (R10866, EC 1.2.8.1). Catalysed by pyruvate-ferredoxin/flavodoxin oxidoreductase: nifJ.
4. Enzyme N6-(dihydrolipoyl)lysine => Enzyme N6-(lipoyl)lysine. Reaction R07618 (lpdA, BZ17_2478), as in step 6 of module M00009.

## Cysteine biosynthesis, serine => cysteine (module M00021, complete in this genome)
1. L-Serine => O-Acetyl-L-serine. L-Serine + Acetyl-CoA <=> O-Acetyl-L-serine + CoA (R00586, EC 2.3.1.30). Catalysed by serine O-acetyltransferase: cysE (BZ17_2530).
2. O-Acetyl-L-serine + Hydrogen sulfide => L-Cysteine. O-Acetyl-L-serine + Hydrogen sulfide <=> L-Cysteine + Acetate (R00897, EC 2.5.1.47). Catalysed by cysteine synthase: BZ17_1578, cysK (BZ17_3916).

## Phosphate acetyltransferase-acetate kinase pathway, acetyl-CoA => acetate (module M00579, complete in this genome)
1. Acetyl-CoA <=> Acetyl phosphate. Acetyl-CoA + Orthophosphate <=> CoA + Acetyl phosphate (R00230, EC 2.3.1.8). Catalysed by phosphate acetyltransferase: pta (BZ17_4041).
2. Acetyl phosphate <=> Acetate. ATP + Acetate <=> ADP + Acetyl phosphate (R00315, EC 2.7.2.1). Catalysed by acetate kinase: ackA (BZ17_4042).

## Reductive pentose phosphate cycle (Calvin cycle) (module M00165, partly present)
1. CO2 + D-Ribulose 1,5-bisphosphate => 3-Phospho-D-glycerate. Reaction R00024. No gene is listed for this step.
2. 3-Phospho-D-glycerate <=> 3-Phospho-D-glyceroyl phosphate. Reaction R01512 (BZ17_3415), as in step 7 of module M00001.
3. 3-Phospho-D-glyceroyl phosphate <=> D-Glyceraldehyde 3-phosphate. Reaction R01061 (gap), as in step 6 of module M00001.
4. D-Glyceraldehyde 3-phosphate <=> Glycerone phosphate. Reaction R01015 (tpiA), as in step 5 of module M00001.
5. D-Glyceraldehyde 3-phosphate + Glycerone phosphate <=> D-Fructose 1,6-bisphosphate. Reaction R01068 (BZ17_2782, fbaA), as in step 4 of module M00001.
6. D-Fructose 1,6-bisphosphate => D-Fructose 6-phosphate. D-Fructose 1,6-bisphosphate + H2O <=> D-Fructose 6-phosphate + Orthophosphate (R00762, EC 3.1.3.11). Catalysed by fructose-1,6-bisphosphatase II: glpX (BZ17_2510); fructose-1,6-bisphosphatase I: BZ17_2109.
7. D-Fructose 6-phosphate + D-Glyceraldehyde 3-phosphate <=> D-Erythrose 4-phosphate + D-Xylulose 5-phosphate. Reaction R01067 (BZ17_1739, BZ17_1740, tkt), as in step 8 of module M00004.
8. D-Erythrose 4-phosphate + Glycerone phosphate => Sedoheptulose 1,7-bisphosphate. Sedoheptulose 1,7-bisphosphate <=> Glycerone phosphate + D-Erythrose 4-phosphate (R01829, EC 4.1.2.13). Catalysed by fructose-bisphosphate aldolase, class II: BZ17_2782, fbaA.
9. From the product of step 7: D-Erythrose 4-phosphate + D-Fructose 6-phosphate <=> Sedoheptulose 7-phosphate + D-Glyceraldehyde 3-phosphate. Reaction R08575 (tal), as in step 7 of module M00004.
10. From the product of step 8: Sedoheptulose 1,7-bisphosphate => Sedoheptulose 7-phosphate. Reaction R01845. No gene is listed for this step.
11. Sedoheptulose 7-phosphate + D-Glyceraldehyde 3-phosphate <=> D-Ribose 5-phosphate + D-Xylulose 5-phosphate. Reaction R01641 (BZ17_1739, BZ17_1740, tkt), as in step 6 of module M00004.
12. D-Ribose 5-phosphate <=> D-Ribulose 5-phosphate. Reaction R01056 (rpiA, rpiB), as in step 5 of module M00004.
13. From the product of step 11: D-Xylulose 5-phosphate <=> D-Ribulose 5-phosphate. Reaction R01529 (rpe), as in step 4 of module M00004.
14. D-Ribulose 5-phosphate => D-Ribulose 1,5-bisphosphate. ATP + D-Ribulose 5-phosphate <=> ADP + D-Ribulose 1,5-bisphosphate (R01523, EC 2.7.1.19). Catalysed by phosphoribulokinase: BZ17_2861.

## Reductive citrate cycle (Arnon-Buchanan cycle) (module M00173, partly present)
1. Acetyl-CoA <=> Pyruvate. Reaction R01196 (nifJ), as in the alternative to steps 1-3 of module M00307. Alternatively: Reaction R10866 (nifJ), as in the alternative to steps 1-3 of module M00307.
2. Pyruvate => Phosphoenolpyruvate. ATP + Pyruvate + H2O <=> AMP + Phosphoenolpyruvate + Orthophosphate (R00199, EC 2.7.9.2). Catalysed by pyruvate, water dikinase: ppsA (BZ17_136).
3. Phosphoenolpyruvate => Oxaloacetate. Orthophosphate + Oxaloacetate <=> H2O + Phosphoenolpyruvate + CO2 (R00345, EC 4.1.1.31). Catalysed by phosphoenolpyruvate carboxylase: BZ17_2488.
4. Oxaloacetate <=> (S)-Malate. Reaction R00342 (mdh), as in step 10 of module M00009.
5. (S)-Malate <=> Fumarate. Reaction R01082 (fumA, fumC), as in step 9 of module M00009.
6. Fumarate <=> Succinate. Reaction R02164 (sdhA, sdhB, sdhC, sdhD, frdA, frdB, frdC, frdD), as in step 8 of module M00009.
7. Succinate <=> Succinyl-CoA. Reaction R00405 (sucD, sucC), as in step 7 of module M00009.
8. Succinyl-CoA <=> 2-Oxoglutarate. Reaction R01197. No gene is listed for this step.
9. 2-Oxoglutarate <=> Isocitrate. Reaction R00267 (icd), as in step 3 of module M00009.
10. Isocitrate => cis-Aconitate. Reaction R01900 (acnA, acnB), as in step 2 of module M00009.
11. cis-Aconitate => Citrate. Reaction R01325 (acnA, acnB), as in step 2 of module M00009.
12. Citrate => (3S)-Citryl-CoA. Reaction R01322. No gene is listed for this step.
13. (3S)-Citryl-CoA => Oxaloacetate + Acetyl-CoA. Reaction R00354. No gene is listed for this step.

## Further reactions
- Acetyl-CoA => Malonyl-CoA. ATP + Acetyl-CoA + HCO3- <=> ADP + Orthophosphate + Malonyl-CoA (R00742, EC 6.4.1.2). Catalysed by acetyl-CoA carboxylase, biotin carboxylase subunit: accC (BZ17_3029); acetyl-CoA carboxylase carboxyl transferase subunit alpha: accA (BZ17_3634); acetyl-CoA carboxylase carboxyl transferase subunit beta: accD (BZ17_4023); acetyl-CoA carboxylase biotin carboxyl carrier protein: accB (BZ17_3030).
- 3-Hydroxypropionyl-CoA => Propenoyl-CoA. 3-Hydroxypropionyl-CoA <=> Propenoyl-CoA + H2O (R03045, EC 4.2.1.17). Catalysed by 3-hydroxyacyl-CoA dehydrogenase / enoyl-CoA hydratase / 3-hydroxybutyryl-CoA epimerase: fadJ (BZ17_4003); 3-hydroxyacyl-CoA dehydrogenase / enoyl-CoA hydratase / 3-hydroxybutyryl-CoA epimerase / enoyl-CoA isomerase: fadB (BZ17_2316).
- Crotonoyl-CoA <=> (S)-3-Hydroxybutanoyl-CoA. (S)-3-Hydroxybutanoyl-CoA <=> Crotonoyl-CoA + H2O (R03026, EC 4.2.1.17). Catalysed by 3-hydroxyacyl-CoA dehydrogenase / enoyl-CoA hydratase / 3-hydroxybutyryl-CoA epimerase: fadJ; 3-hydroxyacyl-CoA dehydrogenase / enoyl-CoA hydratase / 3-hydroxybutyryl-CoA epimerase / enoyl-CoA isomerase: fadB.
- (S)-3-Hydroxybutanoyl-CoA <=> Acetoacetyl-CoA. (S)-3-Hydroxybutanoyl-CoA + NAD+ <=> Acetoacetyl-CoA + NADH + H+ (R01975, EC 1.1.1.35). Catalysed by 3-hydroxyacyl-CoA dehydrogenase / enoyl-CoA hydratase / 3-hydroxybutyryl-CoA epimerase: fadJ; 3-hydroxyacyl-CoA dehydrogenase / enoyl-CoA hydratase / 3-hydroxybutyryl-CoA epimerase / enoyl-CoA isomerase: fadB.
- Hydrogen peroxide => Oxygen. 2 Hydrogen peroxide <=> Oxygen + 2 H2O (R00009, EC 1.11.1.6). Catalysed by catalase: katA (BZ17_1280).
- Glycine => L-Serine. 5,10-Methylenetetrahydrofolate + Glycine + H2O <=> Tetrahydrofolate + L-Serine (R00945, EC 2.1.2.1). Catalysed by glycine hydroxymethyltransferase: BZ17_3763.
- (S)-Malate <=> Pyruvate. (S)-Malate + NAD+ <=> Pyruvate + CO2 + NADH + H+ (R00214, EC 1.1.1.38). Catalysed by malate dehydrogenase (oxaloacetate-decarboxylating): BZ17_989.
- Acetate => Acetyl-CoA. ATP + Acetate + CoA <=> AMP + Diphosphate + Acetyl-CoA (R00235, EC 6.2.1.1). Catalysed by acetyl-CoA synthetase: acs (BZ17_2260).
- CO2 => Formate. CO2 + Hydrogen <=> Formate (R12754, EC 1.17.98.5). Catalysed by formate dehydrogenase (hydrogenase) / hydrogen-dependent carbon dioxide reductase: BZ17_2171.
- 10-Formyltetrahydrofolate => 5,10-Methenyltetrahydrofolate. 5,10-Methenyltetrahydrofolate + H2O <=> 10-Formyltetrahydrofolate + H+ (R01655, EC 3.5.4.9). Catalysed by methylenetetrahydrofolate dehydrogenase (NADP+) / methenyltetrahydrofolate cyclohydrolase: folD (BZ17_1509).
- 5,10-Methenyltetrahydrofolate => 5,10-Methylenetetrahydrofolate. 5,10-Methylenetetrahydrofolate + NADP+ <=> 5,10-Methenyltetrahydrofolate + NADPH (R01220, EC 1.5.1.5). Catalysed by methylenetetrahydrofolate dehydrogenase (NADP+) / methenyltetrahydrofolate cyclohydrolase: folD.
- 5,10-Methylenetetrahydrofolate => 5-Methyltetrahydrofolate. 5-Methyltetrahydrofolate + NAD+ <=> 5,10-Methylenetetrahydrofolate + NADH + H+ (R07168, EC 1.5.1.54). Catalysed by methylenetetrahydrofolate reductase (NADH): BZ17_2223, metF (BZ17_2489).
- 3-Oxopropanoate => Acetyl-CoA. 3-Oxopropanoate + CoA + NAD+ <=> Acetyl-CoA + CO2 + NADH + H+ (R00705, EC 1.2.1.18, 1.2.1.27). Catalysed by malonate-semialdehyde dehydrogenase (acetylating) / methylmalonate-semialdehyde dehydrogenase: mmsA (BZ17_1472).
- 3-Oxopropanoate => Acetyl-CoA. 3-Oxopropanoate + CoA + NADP+ <=> Acetyl-CoA + CO2 + NADPH + H+ (R00706, EC 1.2.1.18). Catalysed by malonate-semialdehyde dehydrogenase (acetylating) / methylmalonate-semialdehyde dehydrogenase: mmsA.
- 2-Dehydro-3-deoxy-D-gluconate => 2-Dehydro-3-deoxy-6-phospho-D-gluconate. ATP + 2-Dehydro-3-deoxy-D-gluconate <=> ADP + 2-Dehydro-3-deoxy-6-phospho-D-gluconate (R01541, EC 2.7.1.45). Catalysed by 2-dehydro-3-deoxygluconokinase: BZ17_2755.
- Oxaloacetate => Phosphoenolpyruvate. ATP + Oxaloacetate <=> ADP + Phosphoenolpyruvate + CO2 (R00341, EC 4.1.1.49). Catalysed by phosphoenolpyruvate carboxykinase (ATP): pckA (BZ17_2823).
- (S)-Malate <=> Pyruvate + CO2. (S)-Malate + NADP+ <=> Pyruvate + CO2 + NADPH + H+ (R00216, EC 1.1.1.40). Catalysed by malate dehydrogenase (oxaloacetate-decarboxylating)(NADP+): BZ17_3874.
- D-Ribose 5-phosphate <=> 5-Phospho-alpha-D-ribose 1-diphosphate. ATP + D-Ribose 5-phosphate <=> AMP + 5-Phospho-alpha-D-ribose 1-diphosphate (R01049, EC 2.7.6.1). Catalysed by ribose-phosphate pyrophosphokinase: prs (BZ17_466).
- (Z)-But-2-ene-1,2,3-tricarboxylate <=> (2S,3R)-3-Hydroxybutane-1,2,3-tricarboxylate. (2S,3R)-3-Hydroxybutane-1,2,3-tricarboxylate <=> (Z)-But-2-ene-1,2,3-tricarboxylate + H2O (R04425, EC 4.2.1.99). Catalysed by aconitate hydratase 2 / 2-methylisocitrate dehydratase: acnB; aconitate hydratase A / 2-methylisocitrate dehydratase: acnA.
- Crotonoyl-CoA => Butanoyl-CoA. Butanoyl-CoA + NAD+ <=> Crotonoyl-CoA + NADH + H+ (R01171, EC 1.3.1.44). Catalysed by enoyl-[acyl-carrier protein] reductase / trans-2-enoyl-CoA reductase (NAD+): BZ17_2626.
- 2-Oxoglutarate => Succinyl-CoA. 2-Oxoglutarate + CoA + NAD+ <=> Succinyl-CoA + CO2 + NADH + H+ (R08549, EC 1.2.1.105). Catalysed by 2-oxoglutarate dehydrogenase E1 component: sucA; dihydrolipoyl dehydrogenase: lpdA, BZ17_2478; 2-oxoglutarate dehydrogenase E2 component (dihydrolipoamide succinyltransferase): sucB.
- alpha-D-Glucose 6-phosphate <=> beta-D-Fructose 6-phosphate (R02740, EC 5.3.1.9). Catalysed by glucose-6-phosphate isomerase: pgi.
- L-Serine => Ammonia + Pyruvate. L-Serine <=> Pyruvate + Ammonia (R00220, EC 4.3.1.17, 4.3.1.19). Catalysed by L-serine dehydratase: BZ17_855; threonine dehydratase: ilvA (BZ17_2452), BZ17_2680.
- Formate => CO2. Formate + NAD+ <=> H+ + CO2 + NADH (R00519, EC 1.17.1.9). Catalysed by formate dehydrogenase major subunit: fdnG (BZ17_2652), BZ17_2653; formate dehydrogenase iron-sulfur subunit: fdxH (BZ17_2651); formate dehydrogenase subunit gamma: BZ17_2650.
- D-Gluconic acid => 6-Phospho-D-gluconate. ATP + D-Gluconic acid <=> ADP + 6-Phospho-D-gluconate (R01737, EC 2.7.1.12). Catalysed by gluconokinase: BZ17_2788, BZ17_4066.
- Formaldehyde => Formate. S-Formylglutathione + H2O <=> Formate + Glutathione (R00527, EC 3.1.2.12). Catalysed by S-formylglutathione hydrolase: fghA (BZ17_999).
- Formaldehyde => Formate. S-(Hydroxymethyl)glutathione + NAD+ <=> S-Formylglutathione + NADH + H+ (R06983, EC 1.1.1.284). Catalysed by S-(hydroxymethyl)glutathione dehydrogenase / alcohol dehydrogenase: BZ17_998.
- Formaldehyde => 5,10-Methylenetetrahydromethanopterin. 5,6,7,8-Tetrahydromethanopterin + Formaldehyde <=> 5,10-Methylenetetrahydromethanopterin + H2O (R08058, EC 4.2.1.147). Catalysed by 5,6,7,8-tetrahydromethanopterin hydro-lyase: fae (BZ17_4134).

## Modules complete in this genome
- Serine biosynthesis, glycerate-3P => serine (M00020)
- Cysteine biosynthesis, serine => cysteine (M00021)
- Citrate cycle, first carbon oxidation, oxaloacetate => 2-oxoglutarate (M00010)
- Citrate cycle, second carbon oxidation, 2-oxoglutarate => oxaloacetate (M00011)
- Glyoxylate cycle (M00012)
- Glycolysis, core module involving three-carbon compounds (M00002)
- Pentose phosphate pathway (Pentose phosphate cycle) (M00004)
- PRPP biosynthesis, ribose-5P => PRPP (M00005)
- Pentose phosphate pathway, oxidative phase, glucose-6P => ribulose-5P (M00006)
- Glycolysis (Embden-Meyerhof pathway), glucose => pyruvate (M00001)
- Pentose phosphate pathway, non-oxidative phase, fructose-6P => ribose-5P (M00007)
- Entner-Doudoroff pathway, glucose-6P => glyceraldehyde-3P + pyruvate (M00008)
- Citrate cycle (TCA cycle, Krebs cycle) (M00009)
- Glycine cleavage system (M00621)
- Phosphate acetyltransferase-acetate kinase pathway, acetyl-CoA => acetate (M00579)
- CAM (Crassulacean acid metabolism), dark (M00168)
- Pyruvate oxidation, pyruvate => acetyl-CoA (M00307)
